One subsystem of iMM904 (bheavner/yeast_models), a genome-scale metabolic model of Saccharomyces cerevisiae S288C: 19 reactions and 10 genes.

1. 2 aceto 2 hydroxybutanoate synthase mitochondrial, EC 4.1.3.18
   2 Oxobutanoate + H + Pyruvate → S 2 Aceto 2 hydroxybutanoate + CO2  (mitochondria)
   Genes: ILV6 [YCL009C] and ILV2 [YMR108W]

2. ketol acid reductoisomerase 2 Aceto 2 hydroxybutanoate mitochondrial, EC 1.1.1.86
   S 2 Aceto 2 hydroxybutanoate + H + Nicotinamide adenine dinucleotide phosphate reduced → R 2 3 Dihydroxy 3 methylpentanoate + Nicotinamide adenine dinucleotide phosphate  (mitochondria)
   Genes: ILV5 [YLR355C]

3. dihydroxy acid dehydratase 2 3 dihydroxy 3 methylpentanoate mitochondrial, EC 4.2.1.9
   R 2 3 Dihydroxy 3 methylpentanoate → S 3 Methyl 2 oxopentanoate + H2O  (mitochondria)
   Genes: ILV3 [YJR016C]

4. isoleucine transaminase mitochondrial, EC 2.6.1.42
   2 Oxoglutarate + L Isoleucine ⇌ S 3 Methyl 2 oxopentanoate + L Glutamate  (mitochondria)
   Genes: BAT1 [YHR208W]

5. leucine transaminase mitochondrial, EC 2.6.1.6
   2 Oxoglutarate + L Leucine ⇌ 4 Methyl 2 oxopentanoate + L Glutamate  (mitochondria)
   Genes: BAT1 [YHR208W]

6. acetolactate synthase mitochondrial, EC 4.1.3.18
   H + 2 Pyruvate → S 2 Acetolactate + CO2  (mitochondria)
   Genes: ILV6 [YCL009C] and ILV2 [YMR108W]

7. acetohydroxy acid isomeroreductase mitochondrial, EC 1.1.1.86
   S 2 Acetolactate + H + Nicotinamide adenine dinucleotide phosphate reduced → R 2 3 Dihydroxy 3 methylbutanoate + Nicotinamide adenine dinucleotide phosphate  (mitochondria)
   Genes: ILV5 [YLR355C]

8. dihydroxy acid dehydratase 2 3 dihydroxy 3 methylbutanoate mitochondrial, EC 4.2.1.9
   R 2 3 Dihydroxy 3 methylbutanoate → 3 Methyl 2 oxobutanoate + H2O  (mitochondria)
   Genes: ILV3 [YJR016C]

9. 2 isopropylmalate synthase mitochondrial, EC 4.1.3.12
   3 Methyl 2 oxobutanoate + Acetyl CoA + H2O → 3 Carboxy 3 hydroxy 4 methylpentanoate + Coenzyme A + H  (mitochondria)
   Genes: LEU4 [YNL104C]

10. isoleucine transaminase, EC 2.6.1.42
   2 Oxoglutarate + L Isoleucine ⇌ S 3 Methyl 2 oxopentanoate + L Glutamate  (cytosol)
   Genes: BAT2 [YJR148W]

11. leucine transaminase, EC 2.6.1.6
   2 Oxoglutarate + L Leucine ⇌ 4 Methyl 2 oxopentanoate + L Glutamate  (cytosol)
   Genes: BAT2 [YJR148W]

12. valine transaminase, EC 2.6.1.42
   2 Oxoglutarate + L Valine ⇌ 3 Methyl 2 oxobutanoate + L Glutamate  (cytosol)
   Genes: BAT2 [YJR148W]

13. 2 isopropylmalate synthase, EC 4.1.3.12
   3 Methyl 2 oxobutanoate + Acetyl CoA + H2O → 3 Carboxy 3 hydroxy 4 methylpentanoate + Coenzyme A + H  (cytosol)
   Genes: LEU9 [YOR108W] or LEU4 [YNL104C]

14. 2 isopropylmalate hydratase, EC 4.2.1.33
   2 Isopropylmaleate + H2O ⇌ 3 Carboxy 3 hydroxy 4 methylpentanoate  (cytosol)
   Genes: LEU1 [YGL009C]

15. 3 isopropylmalate dehydrogenase, EC 1.1.1.85
   3 Carboxy 2 hydroxy 4 methylpentanoate + Nicotinamide adenine dinucleotide → 3 Carboxy 4 methyl 2 oxopentanoate + H + Nicotinamide adenine dinucleotide reduced  (cytosol)
   Genes: LEU2 [YCL018W]

16. 2 Oxo 4 methyl 3 carboxypentanoate decarboxylation, EC 1.1.1.85
   3 Carboxy 4 methyl 2 oxopentanoate + H → 4 Methyl 2 oxopentanoate + CO2  (cytosol)
   Genes: BAT2 [YJR148W]

17. 3 isopropylmalate dehydratase, EC 4.2.1.33
   3 Carboxy 2 hydroxy 4 methylpentanoate ⇌ 2 Isopropylmaleate + H2O  (cytosol)
   Genes: LEU1 [YGL009C]

18. 2 oxo 4 methyl 3 carboxypentanoate decarboxylation, EC 1.1.1.85
   3 Carboxy 4 methyl 2 oxopentanoate + H → 4 Methyl 2 oxopentanoate + CO2  (mitochondria)
   Genes: BAT1 [YHR208W]

19. valine transaminase mitochondiral, EC 2.6.1.42
   2 Oxoglutarate + L Valine → 3 Methyl 2 oxobutanoate + L Glutamate  (mitochondria)
   Genes: BAT1 [YHR208W]

Subsystem: Valine  Leucine  and Isoleucine Metabolism